One subsystem of AGORA2 Staphylococcus aureus M0239, a genome-scale metabolic model of Staphylococcus aureus M0239, version 2.01: 33 reactions and 26 genes.

1. (S)-2-methylbutanoyl-CoA:enzyme N6-(dihydrolipoyl)lysine S-(2-methylbutanoyl)transferase, EC 2.3.1.168
   2-methylbutanoyl-CoA(4-) + dihydrolipoamide ⇌ S-(2-Methylbutanoyl)-dihydrolipoamide + CoA  (cytosol)
   Genes: SY7_RS08540
   MetaNetX MNXR80058

2. 3-methylbutanoyl-CoA:enzyme N6-(dihydrolipoyl)lysine, EC 2.3.1.168
   dihydrolipoamide + Isovaleryl-CoA ⇌ S-(2-Methylbutanoyl)-dihydrolipoamide + CoA  (cytosol)
   Genes: SY7_RS08540
   MetaNetX MNXR80105

3. LPAMMBT2, EC 1.2.4.4
   2-Methyl-1-hydroxybutyl-TPP + lipoamide ⇌ S-(2-Methylbutanoyl)-dihydrolipoamide + Thiamine diphosphate  (cytosol)
   Genes: SY7_RS08550 and SY7_RS08545
   MetaNetX MNXR80309

4. Branched-chain alpha-keto acid dehydrogenase, E1 component, beta subunit (EC 1.2.4.4)
   3-methyl-2-oxobutanoate + H+ + Thiamine diphosphate → 2-Methyl-1-hydroxypropyl-TPP + CO2  (cytosol)
   Genes: SY7_RS08550 and SY7_RS08545
   MetaNetX MNXR75110

5. LPAMMPT, EC 1.2.4.4
   2-Methyl-1-hydroxypropyl-TPP + lipoamide ⇌ S-(2-Methylpropanoyl)-dihydrolipoamide + Thiamine diphosphate  (cytosol)
   Genes: SY7_RS08545 and SY7_RS08550
   MetaNetX MNXR80306

6. 2-methylpropanoyl-coa[c]:enzyme N6-(dihydrolipoyl)lysine, EC 2.3.1.168
   dihydrolipoamide + isobutyryl-CoA(4-) ⇌ S-(2-Methylpropanoyl)-dihydrolipoamide + CoA  (cytosol)
   Genes: SY7_RS08540
   MetaNetX MNXR79575

7. 3 methyl 2 oxopentanoate decarboxylase, EC 1.2.4.4
   3-methyl-2-oxopentanoate + H+ + Thiamine diphosphate → 2-Methyl-1-hydroxybutyl-TPP + CO2  (cytosol)
   Genes: SY7_RS08545 and SY7_RS08550
   MetaNetX MNXR80308

8. 4-methyl-2-oxopentanoate decarboxylase, EC 1.2.4.4
   4-methyl-2-oxopentanoate + H+ + Thiamine diphosphate → 3-Methyl-1-hydroxybutyl-TPP + CO2  (cytosol)
   Genes: SY7_RS08550 and SY7_RS08545
   MetaNetX MNXR75112

9. LPAMMBT, EC 1.2.4.4
   3-Methyl-1-hydroxybutyl-TPP + lipoamide ⇌ S-(3-Methylbutanoyl)-dihydrolipoamide + Thiamine diphosphate  (cytosol)
   Genes: SY7_RS08545 and SY7_RS08550
   MetaNetX MNXR80307

10. (S)-2-Aceto-2-hydroxybutanoate pyruvate-lyase (carboxylating), EC 2.2.1.6
   2-Oxobutanoate + Hydroxy ethyl Thiamin diphosphate ⇌ (S)-2-Aceto-2-hydroxybutanoate + Thiamine diphosphate  (cytosol)
   Genes: 1157018.3.1429_6.peg or 1157018.3.1430_7.peg
   MetaNetX MNXR79679

11. (S)-2-Aceto-2-hydroxybutanoate isomerase, EC 1.1.1.86, 5.4.99.3
   (S)-2-Aceto-2-hydroxybutanoate ⇌ (R)-3-Hydroxy-3-methyl-2-oxopentanoate  (cytosol)
   Genes: SY7_RS11185
   MetaNetX MNXR76597

12. (R)-2,3-Dihydroxy-3-methylpentanoate:NADP+ oxidoreductase, EC 1.1.1.86
   (R)-2,3-Dihydroxy-3-methylpentanoate + NADP+ ⇌ (R)-3-Hydroxy-3-methyl-2-oxopentanoate + H+ + NADPH  (cytosol)
   Genes: SY7_RS11185
   MetaNetX MNXR83171

13. ketol-acid reductoisomerase (2-Acetolactate), EC 1.1.1.86
   (S)-2-Aceto-2-hydroxybutanoate + H+ + NADPH ⇌ (R)-2,3-Dihydroxy-3-methylpentanoate + NADP+  (cytosol)
   Genes: 1157018.3.1431.peg

14. Dihydroxy-acid dehydratase (2,3-dihydroxy-3-methylpentanoate), EC 4.2.1.9
   (R)-2,3-Dihydroxy-3-methylpentanoate → 3-methyl-2-oxopentanoate + H2O  (cytosol)
   Genes: 1157018.3.1428.peg
   MetaNetX MNXR79704

15. Isoleucine Transaminase, EC 2.6.1.42
   2-Oxoglutarate + L-isoleucine ⇌ 3-methyl-2-oxopentanoate + L-glutamate  (cytosol)
   Genes: 1157018.3.37_18.peg
   Rhea 24804; KEGG R02199; MetaNetX MNXR96228

16. Leucine Transaminase, EC 2.6.1.42, 2.6.1.6, 2.6.1.67
   2-Oxoglutarate + L-leucine ⇌ 4-methyl-2-oxopentanoate + L-glutamate  (cytosol)
   Genes: 1157018.3.37_18.peg
   Rhea 18324; KEGG R01090; MetaNetX MNXR96229

17. Valine Transaminase, EC 2.6.1.42, 2.6.1.6
   2-Oxoglutarate + L-valine ⇌ 3-methyl-2-oxobutanoate + L-glutamate  (cytosol)
   Genes: 1157018.3.37_18.peg
   KEGG R01214; MetaNetX MNXR96230

18. 3-methyl-2-oxobutanoate synthase, EC 2.3.3.13, 4.1.3.12
   3-Carboxy-3-hydroxy-4-methylpentanoate + CoA + H+ ⇌ 3-methyl-2-oxobutanoate + Acetyl-CoA + H2O  (cytosol)
   Genes: 1157018.3.1432.peg
   MetaNetX MNXR3135

19. pyruvatethiamin diphosphate acetaldehydetransferase, EC 2.2.1.6
   H+ + Pyruvate + Thiamine diphosphate → CO2 + Hydroxy ethyl Thiamin diphosphate  (cytosol)
   Genes: SY7_RS15105 or (SY7_RS11175 and SY7_RS11180) or SY7_RS11965 or (SY7_RS06430 and SY7_RS06435)
   MetaNetX MNXR73600

20. 2-Acetolactate pyruvate-lyase (carboxylating), EC 2.2.1.6
   (S)-2-Acetolactate + Thiamine diphosphate ⇌ Hydroxy ethyl Thiamin diphosphate + Pyruvate  (cytosol)
   Genes: 1157018.3.1429_6.peg or 1157018.3.1430_7.peg
   MetaNetX MNXR70454

21. Lipoamide synthase, EC 1.2.4.1
   S-Acetyldihydrolipoamide + Thiamine diphosphate → Hydroxy ethyl Thiamin diphosphate + lipoamide  (cytosol)
   Genes: SY7_RS06435 and SY7_RS06430
   MetaNetX MNXR79609

22. (S)-2-methylbutanoyl-CoA:oxygen 2,3-oxidoreductase, EC 1.3.8.1
   2 2-methylbutanoyl-CoA(4-) + O2 → 2 2-methylcrotonoyl-CoA(4-) + 2 H2O  (cytosol)
   Genes: SY7_RS15040 or SY7_RS12310
   MetaNetX MNXR79601

23. dihydroxy-acid dehydratase (2,3-dihydroxy-3-methylbutanoate), EC 4.2.1.9
   (R)-2,3-Dihydroxy-3-methylbutanoate → 3-methyl-2-oxobutanoate + H2O  (cytosol)
   Genes: 1157018.3.1428.peg
   MetaNetX MNXR68691

24. 3 hydroxyisobutyrate dehydrogenase, EC 1.1.1.31
   3-hydroxy-2-methylpropanoate + NAD+ → 2-methyl-3-oxopropanoate + H+ + NADH  (cytosol)
   Genes: SY7_RS12610 or SY7_RS15290
   MetaNetX MNXR2960

25. (2R,3S)-3-methylmalate:NAD+ oxidoreductase
   D-erythro-3-Methylmalate + NAD+ → 2-Oxobutanoate + CO2 + NADH  (cytosol)
   Genes: 1157018.3.1433.peg

26. 3-isopropylmalate dehydrogenase (EC 1.1.1.85)
   3-Carboxy-2-hydroxy-4-methylpentanoate + NAD+ ⇌ 3-Carboxy-4-methyl-2-oxopentanoate + H+ + NADH  (cytosol)
   Genes: 1157018.3.1433.peg
   MetaNetX MNXR3132

27. 2-Oxo-4-methyl-3-carboxypentanoate decarboxylation, EC 1.1.1.85
   3-Carboxy-4-methyl-2-oxopentanoate + H+ → 4-methyl-2-oxopentanoate + CO2  (cytosol)
   MetaNetX MNXR3962

28. 3-isopropylmalate dehydratase, EC 4.2.1.33
   3-Carboxy-2-hydroxy-4-methylpentanoate ⇌ 2-Isopropylmaleate + H2O  (cytosol)
   Genes: 1157018.3.1434_15.peg or 1157018.3.1435_16.peg
   MetaNetX MNXR3134

29. 2-isopropylmalate hydratase, EC 4.2.1.33
   2-Isopropylmaleate + H2O ⇌ 3-Carboxy-3-hydroxy-4-methylpentanoate  (cytosol)
   Genes: 1157018.3.1434_15.peg or 1157018.3.1435_16.peg
   MetaNetX MNXR3133

30. ketol-acid reductoisomerase (2,3-dihydroxy-3-methylbutanoate), EC 1.1.1.86
   (R)-2,3-Dihydroxy-3-methylbutanoate + NADP+ ⇌ (S)-2-Acetolactate + H+ + NADPH  (cytosol)
   Genes: 1157018.3.1431.peg
   MetaNetX MNXR69294

31. (S)-2-Acetolactate isomerase, EC 5.4.99.3, 1.1.1.86
   (S)-2-Acetolactate ⇌ 2-Oxo-3-hydroxyisovalerate  (cytosol)
   Genes: 1157018.3.1431.peg
   MetaNetX MNXR74397

32. ketol-acid reductoisomerase (2,3-dihydroxy-3-methylbutanoate), EC 1.1.1.86
   (R)-2,3-Dihydroxy-3-methylbutanoate + NADP+ ⇌ 2-Oxo-3-hydroxyisovalerate + H+ + NADPH  (cytosol)
   Genes: 1157018.3.1431.peg
   MetaNetX MNXR74267

33. 2-Methylacetyl-CoA thiolase, EC 2.3.1.16
   2-methylacetoacetyl-CoA(4-) + CoA → Acetyl-CoA + Propanoyl-CoA  (cytosol)
   Genes: SY7_RS15285 or SY7_RS15880 or SY7_RS04305
   MetaNetX MNXR342

Genes: SY7_RS11185, SY7_RS08540, SY7_RS08550, SY7_RS08545, 1157018.3.1432.peg, 1157018.3.1429_6.peg, 1157018.3.1430_7.peg, SY7_RS15105, SY7_RS11175, SY7_RS11180, SY7_RS11965, SY7_RS06430, SY7_RS06435, SY7_RS15040, SY7_RS12310, 1157018.3.1431.peg, 1157018.3.1428.peg, SY7_RS12610, SY7_RS15290, 1157018.3.37_18.peg, 1157018.3.1433.peg, 1157018.3.1434_15.peg, 1157018.3.1435_16.peg, SY7_RS15285, SY7_RS15880, SY7_RS04305

Subsystem: Valine, leucine, and isoleucine metabolism